One subsystem of Lactobacillus rhamnosus strain RI-004 (Tjmoutinho/Lactobacillus), a genome-scale metabolic model of Lacticaseibacillus rhamnosus: 6 reactions and 2 genes.
The model file names no subsystems; reactions are grouped by the subsystem or pathway that their identifiers have in BiGG, VMH, KEGG or MetaCyc, so a group may be only a fragment of its pathway.

reaction | equation | compartment | EC | gene rule | PMID
chenodeoxycholoyltaurine amidohydrolase | H2O + Taurochenodeoxycholate <-> Taurine + Chenodiol | cytosol | 3.5.1.24, 3.5.1.74 | 47715_._244_._peg_._740 | -
Taurocholate amidohydrolase | H2O + Taurocholate <-> Taurine + Cholate | cytosol | 3.5.1.24 | 47715_._244_._peg_._740 | -
Glycocholate amidohydrolase | H2O + Glycocholate <-> Glycine + Cholate | cytosol | 3.5.1.24 | 47715_._244_._peg_._740 | -
Glycochenodeoxycholate amidohydrolase | H2O + Glycochenodeoxycholate <-> Glycine + Chenodiol | cytosol | 3.5.1.24 | 47715_._244_._peg_._740 | -
3alpha,7alpha,12alpha-trihydroxy-5beta-cholanoyl-CoA:propanoyl-CoA C-acyltransferase | Propionyl-CoA + Choloyl-CoA <-> CoA + 3alpha,7alpha,12alpha-Trihydroxy-5beta-24-oxocholestanoyl-CoA | cytosol | 2.3.1.176 | 47715_._244_._peg_._910 | -
Propanoyl-CoA:acetyl-CoA C-acyltransferase | Propionyl-CoA + Chenodeoxycholoyl-CoA <-> CoA + 3alpha,7alpha-Dihydroxy-5beta-24-oxocholestanoyl-CoA | cytosol | 2.3.1.176 | 47715_._244_._peg_._910 | -

Genes: 47715_._244_._peg_._740, 47715_._244_._peg_._910

Subsystem: Primary bile acid biosynthesis